One subsystem of Serinicoccus-marinus (paromita98/RECONSTRUCTION-OF-GENOME-SCALE-METABOLIC-MODEL), a genome-scale metabolic model of Serinicoccus marinus: 5 reactions and 5 genes.

1. carbonate hydro-lyase (carbon-dioxide-forming), EC 4.2.1.1
   H+ + H2CO3 <-> H2O + CO2  (cytosol)
   Genes: NZ_CP043808_1_2615216_2613993
   KEGG R00132, R10092; MetaNetX MNXR100482

2. (S)-Malate:NADP+ oxidoreductase(oxaloacetate-decarboxylating), EC 1.1.1.40
   NADP + L-Malate -> CO2 + Pyruvate + NADPH  (cytosol)
   Genes: NZ_CP043808_1_2162550_2161360 or NZ_CP043808_1_3201370_3200252
   KEGG R00216; MetaNetX MNXR101443

3. ATP:pyruvate,phosphate phosphotransferase, EC 2.7.9.1
   Phosphate + Pyruvate + ATP -> PPi + 2 H+ + AMP + Phosphoenolpyruvate  (cytosol)
   Genes: NZ_CP043808_1_927980_925407
   KEGG R00206; MetaNetX MNXR103107

4. phosphate:oxaloacetate carboxy-lyase (adding phosphate;phosphoenolpyruvate-forming), EC 4.1.1.31
   H2O + CO2 + Phosphoenolpyruvate -> Phosphate + H+ + Oxaloacetate  (cytosol)
   Genes: NZ_CP043808_1_837981_840770
   KEGG R00345; MetaNetX MNXR103096

5. oxaloacetate carboxy-lyase (pyruvate-forming), EC 1.1.1.38
   H+ + Oxaloacetate -> CO2 + Pyruvate  (cytosol)
   Genes: NZ_CP043808_1_2162550_2161360 or NZ_CP043808_1_3201370_3200252
   KEGG R00217; MetaNetX MNXR102097

Subsystem: C4 photosynthetic carbon assimilation cycle, NADP-ME type